# RNA degradation - Enterococcus faecalis OG1RF
KEGG pathway efi03018
Organism: Enterococcus faecalis OG1RF (Prokaryotes > Bacteria > Bacilli > Enterococcus)
Genes are placed on KEGG's reference pathway by orthology. The organism may not use every step.
Class: Genetic Information Processing > Folding, sorting and degradation

The correct processing, quality control and turnover of cellular RNA molecules are critical to many aspects in the expression of genetic information. In eukaryotes, two major pathways of mRNA decay exist and both pathways are initiated by poly(A) shortening of the mRNA. In the 5' to 3' pathway, this is followed by decapping which then permits the 5' to 3' exonucleolytic degradation of transcripts. In the 3' to 5' pathway, the exosome, a large multisubunit complex, plays a key role. The exosome exists in archaeal cells, too. In bacteria, endoribonuclease E, a key enzyme involved in RNA decay and processing, organizes a protein complex called degradosome. RNase E or R interacts with the phosphate-dependent exoribonuclease polynucleotide phosphorylase, DEAD-box helicases, and additional factors in the RNA-degrading complex.

Genes
- eno (OG1RF_11623): enolase [K01689; EC 4.2.1.11]
- pnp (OG1RF_12334): polyribonucleotide nucleotidyltransferase [K00962; EC 2.7.7.8]
- rnr (OG1RF_11994): ribonuclease R [K12573; EC 3.1.13.1]
- srmB (OG1RF_10576): ATP-dependent RNA helicase DeaD [K05592; EC 5.6.2.7]
- recQ (OG1RF_11264): ATP-dependent helicase RecQ [K03654; EC 5.6.2.4]
- recQ2 (OG1RF_11891): ATP-dependent helicase RecQ [K03654; EC 5.6.2.4]
- rho (OG1RF_10947): transcription termination factor Rho [K03628]
- ymdA (OG1RF_12438): 2',3'-cyclic-nucleotide 2'-phosphodiesterase [K18682; EC 3.1.-.-]
- OG1RF_10957: metallo-beta-lactamase superfamily protein [K12574; EC 3.1.-.-]
- OG1RF_12224: metallo-beta-lactamase superfamily protein [K12574; EC 3.1.-.-]
- pfkA (OG1RF_10778): 6-phosphofructokinase [K00850; EC 2.7.1.11]
- dnaK (OG1RF_11078): chaperone DnaK [K04043]
- groEL (OG1RF_12006): chaperonin GroEL [K04077; EC 5.6.1.7]
